Cardiolipin Biosynthesis CL(i-12:0/a-15:0/i-21:0/a-17:0) (SMP0050041, PW050949)

Organism: Homo sapiens
Category: Disease

Summary
Cardiolipin (CL) is an important component of the inner mitochondrial membrane where it constitutes about 20% of the total lipid composition. It is essential for the optimal function of numerous enzymes that are involved in mitochondrial energy metabolism. (Wikipedia) Cardiolipin biosynthesis occurs mainly in the mitochondria, but there also exists an alternative synthesis route for CDP-diacylglycerol that takes place in the endoplasmic reticulum. This second route may supplement this pathway. All membrane-localized enzymes are coloured dark green in the image. First, dihydroxyacetone phosphate (or glycerone phosphate) from glycolysis is used by the cytosolic enzyme glycerol-3-phosphate dehydrogenase [NAD(+)] to synthesize sn-glycerol 3-phosphate. Second, the mitochondrial outer membrane enzyme glycerol-3-phosphate acyltransferase esterifies an acyl-group to the sn-1 position of sn-glycerol 3-phosphate to form 1-acyl-sn-glycerol 3-phosphate (lysophosphatidic acid or LPA). Third, the enzyme 1-acyl-sn-glycerol-3-phosphate acyltransferase converts LPA into phosphatidic acid (PA or 1,2-diacyl-sn-glycerol 3-phosphate) by esterifying an acyl-group to the sn-2 position of the glycerol backbone. PA is then transferred to the inner mitochondrial membrane to continue cardiolipin synthesis. Fourth, magnesium-dependent phosphatidate cytidylyltransferase catalyzes the conversion of PA into CDP-diacylglycerol. Fifth, CDP-diacylglycerol--glycerol-3-phosphate 3-phosphatidyltransferase synthesizes phosphatidylglycerophosphate (PGP). Sixth, phosphatidylglycerophosphatase and protein-tyrosine phosphatase dephosphorylates PGP to form phosphatidylglycerol (PG). Last, cardiolipin synthase catalyzes the synthesis of cardiolipin by transferring a phosphatidyl group from a second CDP-diacylglycerol to PG. It requires a divalent metal cation cofactor. Newly synthesized cardiolipins undergo remodeling, a process carried out by the enzyme tafazzin. A mutated tafazzin gene disrupts this post-synthetic remodeling and causes Barth syndrome (BTHS), an X-linked human disease (PMID: 16973164). BTHS patients seem to lack acyl specificity and consequently, many potential cardiolipin species can exist (PMID: 16226238).

Reactions and transport
1. NADH + Dihydroxyacetone phosphate + Hydrogen Ion => NAD + Glycerol 3-phosphate; enzyme: Glycerol-3-phosphate dehydrogenase [NAD(+)], cytoplasmic (GPD1)
2. Isododecanoyl-CoA + Glycerol 3-phosphate => Coenzyme A + LPA(i-12:0/0:0); enzyme: Glycerol-3-phosphate acyltransferase 1, mitochondrial (GPAM)
3. LPA(i-12:0/0:0) + Anteisopentadecanoyl-CoA => Coenzyme A + PA(i-12:0/a-15:0); enzyme: 1-acyl-sn-glycerol-3-phosphate acyltransferase epsilon (AGPAT5)
4. Cytidine triphosphate + PA(i-12:0/a-15:0) => CDP-DG(i-12:0/a-15:0) + Pyrophosphate; enzyme: Phosphatidate cytidylyltransferase 2 (CDS2); EC 2.7.7.41
5. CDP-DG(i-12:0/a-15:0) + Glycerol 3-phosphate => Cytidine monophosphate + PGP(i-12:0/a-15:0); enzyme: CDP-diacylglycerol--glycerol-3-phosphate 3-phosphatidyltransferase, mitochondrial (PGS1); EC 2.7.8.5
6. Water + PGP(i-12:0/a-15:0) => PG(i-12:0/a-15:0) + Phosphate; enzyme: Phosphatidylglycerophosphatase and protein-tyrosine phosphatase 1 (PTPMT1)
7. CDP-DG(i-21:0/a-17:0) + PG(i-12:0/a-15:0) => Cytidine monophosphate + CL(i-12:0/a-15:0/i-21:0/a-17:0); enzyme: Cardiolipin synthase (CRLS1)

Linked pathways
Glycolysis via Dihydroxyacetone phosphate

Proteins
Phosphatidate cytidylyltransferase 2 (CDS2, O95674); Cardiolipin synthase (CRLS1, Q9UJA2); CDP-diacylglycerol--glycerol-3-phosphate 3-phosphatidyltransferase, mitochondrial (PGS1, Q32NB8); Glycerol-3-phosphate acyltransferase 1, mitochondrial (GPAM, Q9HCL2); Glycerol-3-phosphate dehydrogenase [NAD(+)], cytoplasmic (GPD1, P21695); Phosphatidylglycerophosphatase and protein-tyrosine phosphatase 1 (PTPMT1, Q8WUK0); 1-acyl-sn-glycerol-3-phosphate acyltransferase epsilon (AGPAT5, Q9NUQ2)

Metabolites
Anteisopentadecanoyl-CoA; CDP-DG(i-12:0/a-15:0); CDP-DG(i-21:0/a-17:0); CL(i-12:0/a-15:0/i-21:0/a-17:0); Coenzyme A; Cytidine monophosphate; Cytidine triphosphate; Dihydroxyacetone phosphate; Glycerol 3-phosphate; Hydrogen Ion; Isododecanoyl-CoA; LPA(i-12:0/0:0); NAD; NADH; PA(i-12:0/a-15:0); PG(i-12:0/a-15:0); PGP(i-12:0/a-15:0); Phosphate; Pyrophosphate; Water

References
PMID 16678169, PMID 21173190, PMID 22409430, PMID 18238778, PMID 16460752, PMID 24549054, PMID 7772607, PMID 14702039, PMID 17974005